Phosphatidylethanolamine Biosynthesis PE(20:1(11Z)/18:3(9Z,12Z,15Z)) (PW168584)

Organism: Rattus norvegicus
Category: Metabolic
Propagated by homology from PW016314

Summary:
Phosphatidylethanolamines (PE) are a class of phospholipids that incorporate a phosphoric acid headgroup into a diacylglycerol backbone. They are the second most abundant phospholipid in eukaryotic cell membranes, and contrary to phosphatidylcholine, it is concentrated with phosphatidylserine in the cell membrane's inner leaflet. In Homo sapiens, there exist two phosphatidylethanolamine biosynthesis pathways. In the visualization, all enzymes that are dark green in colour are membrane-localized. The first pathway synthesizes phosphatidylethanolamine from ethanolamine via the Kennedy pathway. First, the cytosol-localized enzyme choline/ethanolamine kinase catalyzes the conversion of choline into phosphocholine. Second, choline-phosphate cytidylyltransferase, localized to the endoplasmic reticulum membrane, catalyzes the conversion of phosphocholine to CDP-choline. Last, choline/ethanolaminephosphotransferase catalyzes phosphatidylcholine biosynthesis from CDP-choline. It requires either magnesium or manganese ions as cofactors. Phosphatidylethanolamine is also synthesized from phosphatidylserine at the mitochondrial inner membrane by phosphatidylserine decarboxylase. Phosphatidylserine, itself, is synthesized using a base-exchange reaction with phosphatidylcholine. This reaction is catalyzed by phosphatidylserine synthase which is located in the endoplasmic reticulum membrane.

Reactions among these elements:
1. Ethanolamine + Adenosine triphosphate => O-Phosphoethanolamine + Adenosine diphosphate + Hydrogen Ion; catalyst: Choline/ethanolamine kinase (Chka)
2. CDP-ethanolamine + DG(20:1(11Z)/18:3(9Z,12Z,15Z)/0:0) => Cytidine monophosphate + PE(20:1(11Z)/18:3(9Z,12Z,15Z)); catalyst: Choline/ethanolaminephosphotransferase
3. PC(20:1(11Z)/18:3(9Z,12Z,15Z)) + L-Serine => Choline + PS(20:1(11Z)/18:3(9Z,12Z,15Z)); catalyst: Phosphatidylserine synthase
4. PS(20:1(11Z)/18:3(9Z,12Z,15Z)) => PE(20:1(11Z)/18:3(9Z,12Z,15Z)) + Carbon dioxide; catalyst: Phosphatidylserine decarboxylase

Proteins:
Choline/ethanolamine kinase; Choline-phosphate cytidylyltransferase B; PhosphatidylSerine SYnthase; Choline/EthanolaminePhosphoTransferase

Genes in the diagram:
Etnk2, Pcyt1b, Ptdss1, Pisd, Selenoi

Metabolites:
Adenosine diphosphate; Adenosine triphosphate; Carbon dioxide; CDP-ethanolamine; Choline; Cytidine monophosphate; Cytidine triphosphate; DG(20:1(11Z)/18:3(9Z,12Z,15Z)/0:0); Ethanolamine; Hydrogen Ion; L-Serine; O-Phosphoethanolamine; PC(20:1(11Z)/18:3(9Z,12Z,15Z)); PE(20:1(11Z)/18:3(9Z,12Z,15Z)); Phosphatidylcholine; PS(20:1(11Z)/18:3(9Z,12Z,15Z)); Pyrophosphate